# Proteasome - Haloarcula hispanica ATCC 33960
KEGG pathway hhi03050
Organism: Haloarcula hispanica ATCC 33960 (Prokaryotes > Archaea > Methanobacteriota > Haloarcula)
The steps and any description are KEGG's general ones. This genome's genes are matched to them by orthology.
Class: Genetic Information Processing > Folding, sorting and degradation

[Genes]
pan1 (HAH_0453): proteasome-activating nucleotidase [K03420]
pan2 (HAH_0759): proteasome-activating nucleotidase [K03420]
psmA2 (HAH_1776): proteasome subunit alpha [K03432; EC 3.4.25.1]
psmA3 (HAH_2301): proteasome subunit alpha [K03432; EC 3.4.25.1]
psmA1 (HAH_1190): proteasome subunit alpha [K03433; EC 3.4.25.1]
psmB (HAH_2300): proteasome subunit beta [K03433; EC 3.4.25.1]
